Model Exported from COBRA Toolbox (hongzhonglu/yeast_GEM_multi_omics_analysis): Pyrimidine metabolism
Organism: Saccharomyces cerevisiae S288C
45 reactions and 21 genes.

1. carbamoyl-phosphate synthase (glutamine-hydrolysing)
   2 ATP + bicarbonate + H2O + L-glutamine => 2 ADP + carbamoyl phosphate + 2 H+ + L-glutamate + phosphate  (cytoplasm)
   Genes: URA2 [YJL130C] and CPA2 [YJR109C] and CPA1 [YOR303W]

2. aspartate carbamoyltransferase
   carbamoyl phosphate + L-aspartate => H+ + N-carbamoyl-L-aspartate + phosphate  (cytoplasm)
   Genes: URA2 [YJL130C]

3. dihydroorotase
   (S)-dihydroorotate + H2O <=> H+ + N-carbamoyl-L-aspartate  (cytoplasm)
   Genes: URA4 [YLR420W]

4. dCMP deaminase
   dCMP + H+ + H2O <=> ammonium + dUMP  (cytoplasm)
   Genes: DCD1 [YHR144C]

5. thymidylate synthase
   5,10-methylenetetrahydrofolate + dUMP => dihydrofolic acid + dTMP  (cytoplasm)
   Genes: CDC21 [YOR074C]

6. uridylate kinase (dUMP)
   ATP + dUMP => ADP + dUDP  (cytoplasm)
   Genes: URA6 [YKL024C]

7. nucleoside diphosphate kinase
   ATP + dUDP <=> ADP + dUTP  (cytoplasm)
   Genes: YNK1 [YKL067W]

8. dUTP diphosphatase
   dUTP + H2O => diphosphate + dUMP + H+  (cytoplasm)
   Genes: HAM1 [YJR069C] or DUT1 [YBR252W]

9. 5'-nucleotidase (dUMP)
   dUMP + H2O => 2'-deoxyuridine + phosphate  (cytoplasm)

10. deoxyuridine kinase (ATP:deoxyuridine)
   2'-deoxyuridine + ATP => ADP + dUMP + H+  (cytoplasm)

11. dihydoorotic acid dehydrogenase
   (S)-dihydroorotate + fumarate => orotate + succinate  (cytoplasm)
   Genes: URA1 [YKL216W]

12. orotate phosphoribosyltransferase
   diphosphate + orotidine 5'-(dihydrogen phosphate) <=> orotate + PRPP  (cytoplasm)
   Genes: URA5 [YML106W] or URA10 [YMR271C]

13. nucleoside diphosphate kinase
   ATP + dTDP => ADP + dTTP  (cytoplasm)
   Genes: YNK1 [YKL067W]

14. nucleoside-diphosphate kinase (ATP:UDP)
   ATP + UDP => ADP + UTP  (cytoplasm)
   Genes: YNK1 [YKL067W]

15. CTP synthase (glutamine)
   ATP + H2O + L-glutamine + UTP => ADP + CTP + 2 H+ + L-glutamate + phosphate  (cytoplasm)
   Genes: URA7 [YBL039C] or URA8 [YJR103W]

16. ribonucleoside-triphosphate reductase (CTP)
   CTP + H+ + TRX1 => dCTP + H2O + TRX1 disulphide  (cytoplasm)
   Genes: TRX2 [YGR209C]
   Note: alternative MetaNetX ID MNXR137378 (PR #220) | model.S(601,742) curated (PR #222)

17. CTP synthase (NH3)
   ammonium + ATP + UTP => ADP + CTP + 2 H+ + phosphate  (cytoplasm)
   Genes: URA7 [YBL039C] or URA8 [YJR103W]

18. ribonucleoside-triphosphate reductase (UTP)
   H+ + UTP + TRX1 => dUTP + H2O + TRX1 disulphide  (cytoplasm)
   Genes: TRX2 [YGR209C]
   Note: alternative MetaNetX ID MNXR137379 (PR #220) | model.S(601,744) curated (PR #222)

19. orotidine-5'-phosphate decarboxylase
   H+ + orotidine 5'-(dihydrogen phosphate) => CO2 + UMP  (cytoplasm)
   Genes: URA3 [YEL021W]

20. UMP kinase
   ATP + UMP => ADP + UDP  (cytoplasm)
   Genes: URA6 [YKL024C]

21. ribonucleotide reductase
   CDP + H+ + TRX1 => dCDP + H2O + TRX1 disulphide  (cytoplasm)
   Genes: RNR1 [YER070W] or RNR4 [YGR180C] or RNR3 [YIL066C] or RNR2 [YJL026W]
   Note: alternative MetaNetX ID MNXR137339 (PR #220) | model.S(607,748) curated (PR #222)

22. UMP kinase
   ATP + UMP => ADP + UDP  (cytoplasm)
   Genes: URA6 [YKL024C]

23. uridylate kinase (dUMP)
   ATP + dUMP => ADP + dUDP  (cytoplasm)
   Genes: URA6 [YKL024C]

24. CMP nucleosidase
   CMP + H2O => cytosine + ribose-5-phosphate  (cytoplasm)

25. cytidylate kinase (CMP)
   ATP + CMP => ADP + CDP  (cytoplasm)
   Genes: URA6 [YKL024C]

26. nucleoside diphosphate kinase
   ATP + CDP => ADP + CTP  (cytoplasm)
   Genes: YNK1 [YKL067W]

27. ribonucleotide reductase
   CDP + H+ + TRX1 => dCDP + H2O + TRX1 disulphide  (cytoplasm)
   Genes: RNR1 [YER070W] or RNR4 [YGR180C] or RNR3 [YIL066C] or RNR2 [YJL026W]
   Note: alternative MetaNetX ID MNXR137339 (PR #220) | model.S(601,747) curated (PR #222)

28. nucleoside diphosphate kinase
   ATP + dCDP => ADP + dCTP  (cytoplasm)
   Genes: YNK1 [YKL067W]

29. cytidylate kinase (dCMP)
   ATP + dCMP <=> ADP + dCDP  (cytoplasm)
   Genes: URA6 [YKL024C]

30. alkaline phosphatase
   H2O + uridine 2'-phosphate => phosphate + uridine  (cytoplasm)

31. pyrimidine-nucleoside phosphorylase (uracil)
   phosphate + uridine <=> alpha-D-ribose 1-phosphate(2-) + uracil  (cytoplasm)

32. Uridine 3'-monophosphate phosphohydrolase
   H2O + 3'-UMP => phosphate + uridine  (cytoplasm)

33. alkaline phosphatase
   H2O + cytidine 2'-phosphate => cytidine + phosphate  (cytoplasm)

34. deoxynucleotide 3'-phosphatase
   H2O + thymidine 3'-monophosphate => phosphate + thymidine  (cytoplasm)

35. thymidine kinase (ATP:thymidine)
   ATP + thymidine => ADP + dTMP + H+  (cytoplasm)

36. nucleotide-specific phosphatase (thymidine 5'-monophosphate)
   H2O + thymidine 5'-monophosphate => phosphate + thymidine  (cytoplasm)
   Note: added after the Biolog update (PR #149); thymidine 5'-monophosphate_P Source

37. nucleoside diphosphate kinase
   ATP + CDP => ADP + CTP  (cytoplasm)
   Genes: YNK1 [YKL067W]
   Note: New rxns from databases curation (PR #304)

38. nucleoside diphosphate kinase
   ATP + dADP => ADP + dATP  (cytoplasm)
   Genes: YNK1 [YKL067W]
   Note: New rxns from databases curation (PR #304)

39. nucleoside diphosphate kinase
   ATP + dCDP => ADP + dCTP  (cytoplasm)
   Genes: YNK1 [YKL067W]
   Note: New rxns from databases curation (PR #304)

40. nucleoside diphosphate kinase
   ATP + dGDP => ADP + dGTP  (cytoplasm)
   Genes: YNK1 [YKL067W]
   Note: New rxns from databases curation (PR #304)

41. nucleoside diphosphate kinase
   ATP + dTDP => ADP + dTTP  (cytoplasm)
   Genes: YNK1 [YKL067W]
   Note: New rxns from databases curation (PR #304)

42. nucleoside diphosphate kinase
   ATP + GDP => ADP + GTP  (cytoplasm)
   Genes: YNK1 [YKL067W]
   Note: New rxns from databases curation (PR #304)

43. nucleoside diphosphate kinase
   ATP + IDP => ADP + ITP  (cytoplasm)
   Genes: YNK1 [YKL067W]
   Note: New rxns from databases curation (PR #304)

44. nucleoside diphosphate kinase
   ATP + dIDP <=> ADP + dITP  (cytoplasm)
   Genes: YNK1 [YKL067W]
   Note: New rxns from databases curation (PR #304)

45. nucleoside diphosphate kinase
   ATP + dUDP <=> ADP + dUTP  (cytoplasm)
   Genes: YNK1 [YKL067W]
   Note: New rxns from databases curation (PR #304)

Genes: URA2, CPA2, CPA1, URA7, URA8, DCD1, URA4, HAM1, DUT1, URA1, YNK1, URA5, URA10, URA3, TRX2, RNR1, RNR4, RNR3, RNR2, CDC21, URA6